PWY-8086-GS in [Clostridium] innocuum
Subsystem of Clostridium_innocuum_HFG2 (aitorres2/Analysis-of-Metabolic-Interactions-in-a-Synthetic-Consortium-Including-Butyrogenic-Gut-Microbes), a genome-scale metabolic model of [Clostridium] innocuum. It holds 4 reactions and 5 genes.

- NAD + L-Lactate ⇌ H+ + Pyruvate + NADH in the cytosol. (S)-Lactate:NAD+ oxidoreductase (EC 1.1.1.27), encoded by contig_46_134749_133844 or contig_46_133697_132783.
- L-Malate ⇌ H2O + Fumarate in the cytosol. (S)-malate hydro-lyase (fumarate-forming) (EC 4.2.1.2), encoded by contig_58_79594_80979 or contig_9_145163_146524.
- NAD + 3-Mercaptolactate ⇌ H+ + NADH + Mercaptopyruvate in the cytosol. 3-Mercaptolactate:NAD+ oxidoreductase (EC 1.1.1.27), encoded by contig_46_134749_133844 or contig_46_133697_132783.
- H+ + L-methylmalonyl-CoA → CO2 + Propionyl-CoA in the cytosol. methylmalonyl-CoA carboxy-lyase (EC 4.1.1.9), encoded by contig_46_38534_37305.

Genes: contig_46_134749_133844, contig_46_133697_132783, contig_58_79594_80979, contig_9_145163_146524, contig_46_38534_37305